Reactions with no subsystem in an organism or community that the file does not name (part 2 of 2)
Subsystem of bin50_IDBA_re-assembly_contigs.fa_assembly.RAST.mdl (vicru93/Community-scale-metabolic-modelling-in-AD), a genome-scale metabolic model of an organism or community that the file does not name. It holds 74 reactions and 201 genes.

24. aminopeptidase, EC 3.4.13.18
   H2O + ala-L-asp-L <-> L-Alanine + L-Aspartate  (cytosol)
   Genes: (bin50_IDBA_re-assembly_contigs.fa_assembly.RAST.CDS.1443 and bin50_IDBA_re-assembly_contigs.fa_assembly.RAST.CDS.1443_mRNA) or (bin50_IDBA_re-assembly_contigs.fa_assembly.RAST.CDS.728_mRNA and bin50_IDBA_re-assembly_contigs.fa_assembly.RAST.CDS.1823 and bin50_IDBA_re-assembly_contigs.fa_assembly.RAST.CDS.475_mRNA and bin50_IDBA_re-assembly_contigs.fa_assembly.RAST.CDS.1823_mRNA and bin50_IDBA_re-assembly_contigs.fa_assembly.RAST.CDS.728 and bin50_IDBA_re-assembly_contigs.fa_assembly.RAST.CDS.475) or (bin50_IDBA_re-assembly_contigs.fa_assembly.RAST.CDS.1_mRNA and bin50_IDBA_re-assembly_contigs.fa_assembly.RAST.CDS.1 and bin50_IDBA_re-assembly_contigs.fa_assembly.RAST.CDS.104_mRNA and bin50_IDBA_re-assembly_contigs.fa_assembly.RAST.CDS.104)
   Rhea 37268; MetaNetX MNXR123344

25. aminopeptidase, EC 3.4.13.18
   H2O + Ala-His <-> L-Alanine + L-Histidine  (cytosol)
   Genes: (bin50_IDBA_re-assembly_contigs.fa_assembly.RAST.CDS.1443 and bin50_IDBA_re-assembly_contigs.fa_assembly.RAST.CDS.1443_mRNA) or (bin50_IDBA_re-assembly_contigs.fa_assembly.RAST.CDS.728_mRNA and bin50_IDBA_re-assembly_contigs.fa_assembly.RAST.CDS.1823 and bin50_IDBA_re-assembly_contigs.fa_assembly.RAST.CDS.475_mRNA and bin50_IDBA_re-assembly_contigs.fa_assembly.RAST.CDS.1823_mRNA and bin50_IDBA_re-assembly_contigs.fa_assembly.RAST.CDS.728 and bin50_IDBA_re-assembly_contigs.fa_assembly.RAST.CDS.475) or (bin50_IDBA_re-assembly_contigs.fa_assembly.RAST.CDS.1_mRNA and bin50_IDBA_re-assembly_contigs.fa_assembly.RAST.CDS.1 and bin50_IDBA_re-assembly_contigs.fa_assembly.RAST.CDS.104_mRNA and bin50_IDBA_re-assembly_contigs.fa_assembly.RAST.CDS.104)
   Rhea 37284; MetaNetX MNXR123347, MNXR142490

26. 6-methyl-trans-oct-2-enoyl-ACP:NAD+ oxidoreductase (A-specific), EC 1.3.1.0
   NADH + H+ + 6-methyl-trans-oct-2-enoyl-ACP -> NAD + 6-methyl-octanoyl-ACP  (cytosol)
   Genes: bin50_IDBA_re-assembly_contigs.fa_assembly.RAST.CDS.1342 and bin50_IDBA_re-assembly_contigs.fa_assembly.RAST.CDS.1342_mRNA
   MetaNetX MNXR134931

27. 12-methyl-trans-tetra-dec-2-enoyl-ACP:NAD+ oxidoreductase (A-specific), EC 1.3.1.0
   NADH + H+ + 12-methyl-trans-tetra-dec-2-enoyl-ACP -> NAD + 12-methyl-tetra-decanoyl-ACP  (cytosol)
   Genes: bin50_IDBA_re-assembly_contigs.fa_assembly.RAST.CDS.1342 and bin50_IDBA_re-assembly_contigs.fa_assembly.RAST.CDS.1342_mRNA
   MetaNetX MNXR134934

28. NAD kinase (dTTP), EC 2.7.1.23
   NAD + TTP -> NADP + H+ + dTDP  (cytosol)
   Genes: bin50_IDBA_re-assembly_contigs.fa_assembly.RAST.CDS.748 and bin50_IDBA_re-assembly_contigs.fa_assembly.RAST.CDS.1847 and bin50_IDBA_re-assembly_contigs.fa_assembly.RAST.CDS.1847_mRNA and bin50_IDBA_re-assembly_contigs.fa_assembly.RAST.CDS.748_mRNA
   MetaNetX MNXR142368

29. methionyl aminopeptidase
   H2O + gly-pro-L -> Glycine + L-Proline  (cytosol)
   Genes: (bin50_IDBA_re-assembly_contigs.fa_assembly.RAST.CDS.1443 and bin50_IDBA_re-assembly_contigs.fa_assembly.RAST.CDS.1443_mRNA) or (bin50_IDBA_re-assembly_contigs.fa_assembly.RAST.CDS.728_mRNA and bin50_IDBA_re-assembly_contigs.fa_assembly.RAST.CDS.1823 and bin50_IDBA_re-assembly_contigs.fa_assembly.RAST.CDS.475_mRNA and bin50_IDBA_re-assembly_contigs.fa_assembly.RAST.CDS.1823_mRNA and bin50_IDBA_re-assembly_contigs.fa_assembly.RAST.CDS.728 and bin50_IDBA_re-assembly_contigs.fa_assembly.RAST.CDS.475) or (bin50_IDBA_re-assembly_contigs.fa_assembly.RAST.CDS.1_mRNA and bin50_IDBA_re-assembly_contigs.fa_assembly.RAST.CDS.1 and bin50_IDBA_re-assembly_contigs.fa_assembly.RAST.CDS.104_mRNA and bin50_IDBA_re-assembly_contigs.fa_assembly.RAST.CDS.104)
   MetaNetX MNXR137142

30. proline oxidase, EC 1.5.1.2
   L-Proline + Ubiquinone-8 -> H+ + 1-Pyrroline-5-carboxylate + Ubiquinol-8  (cytosol)
   Genes: bin50_IDBA_re-assembly_contigs.fa_assembly.RAST.CDS.31
   MetaNetX MNXR137689

31. FACOAL150(anteiso), EC 6.2.1.3
   ATP + CoA + fa4 -> PPi + AMP + fa4coa  (cytosol)
   Genes: bin50_IDBA_re-assembly_contigs.fa_assembly.RAST.CDS.1322
   MetaNetX MNXR134816

32. anteisopentadecanoyl-CDPdiacylglycerol:sn-glycerol-3-phosphate 3-phosphatidyltransferase, EC 2.7.8.5
   Glycerol-3-phosphate + CDP-1,2-dianteisopentadecanoylglycerol <-> CMP + Dianteisopentadecanoylphosphatidylglycerophosphate  (cytosol)
   Genes: bin50_IDBA_re-assembly_contigs.fa_assembly.RAST.CDS.1798 and bin50_IDBA_re-assembly_contigs.fa_assembly.RAST.CDS.1798_mRNA
   MetaNetX MNXR136259

33. 8-methyl-trans-dec-2-enoyl-ACP:NAD+ oxidoreductase (A-specific), EC 1.3.1.0
   NADH + H+ + 8-methyl-trans-dec-2-enoyl-ACP -> NAD + 8-methyl-decanoyl-ACP  (cytosol)
   Genes: bin50_IDBA_re-assembly_contigs.fa_assembly.RAST.CDS.1342 and bin50_IDBA_re-assembly_contigs.fa_assembly.RAST.CDS.1342_mRNA
   MetaNetX MNXR134932

34. 14-methyl-trans-pentadec-2-enoyl-ACP:NAD+ oxidoreductase (A-specific), EC 1.3.1.0
   NADH + H+ + 14-methyl-trans-pentadec-2-enoyl-ACP -> NAD + 14-methyl-pentadecanoyl-ACP  (cytosol)
   Genes: bin50_IDBA_re-assembly_contigs.fa_assembly.RAST.CDS.1342 and bin50_IDBA_re-assembly_contigs.fa_assembly.RAST.CDS.1342_mRNA
   MetaNetX MNXR134947

35. 13-methyl-trans-tetra-dec-2-enoyl-ACP:NAD+ oxidoreductase (A-specific), EC 1.3.1.0
   NADH + H+ + 13-methyl-trans-tetra-dec-2-enoyl-ACP -> NAD + 13-methyl-tetra-decanoyl-ACP  (cytosol)
   Genes: bin50_IDBA_re-assembly_contigs.fa_assembly.RAST.CDS.1342 and bin50_IDBA_re-assembly_contigs.fa_assembly.RAST.CDS.1342_mRNA
   MetaNetX MNXR134940

36. Acetyl-CoA:carbon-dioxide ligase (ADP-forming), EC 6.4.1.2
   Acetyl-CoA + Carboxybiotin-carboxyl-carrier protein -> Malonyl-CoA + Holo-[carboxylase]  (cytosol)
   Genes: bin50_IDBA_re-assembly_contigs.fa_assembly.RAST.CDS.867
   Rhea 54731; KEGG R04386; MetaNetX MNXR95220

37. 10-methyl-trans-undec-2-enoyl-ACP:NAD+ oxidoreductase (A-specific), EC 1.3.1.0
   NADH + H+ + 10-methyl-trans-undec-2-enoyl-ACP -> NAD + 10-methyl-undecanoyl-ACP  (cytosol)
   Genes: bin50_IDBA_re-assembly_contigs.fa_assembly.RAST.CDS.1342 and bin50_IDBA_re-assembly_contigs.fa_assembly.RAST.CDS.1342_mRNA
   MetaNetX MNXR134945

38. 6-methyl-trans-hept-2-enoyl-ACP:NAD+ oxidoreductase (A-specific), EC 1.3.1.0
   NADH + H+ + 6-methyl-trans-hept-2-enoyl-ACP -> NAD + 6-methyl-heptanoyl-ACP  (cytosol)
   Genes: bin50_IDBA_re-assembly_contigs.fa_assembly.RAST.CDS.1342 and bin50_IDBA_re-assembly_contigs.fa_assembly.RAST.CDS.1342_mRNA
   MetaNetX MNXR134943

39. isohexadecanoyl-CDPdiacylglycerol:sn-glycerol-3-phosphate 3-phosphatidyltransferase, EC 2.7.8.5
   Glycerol-3-phosphate + CDP-1,2-diisohexadecanoylglycerol <-> CMP + Diisohexadecanoylphosphatidylglycerophosphate  (cytosol)
   Genes: bin50_IDBA_re-assembly_contigs.fa_assembly.RAST.CDS.1798 and bin50_IDBA_re-assembly_contigs.fa_assembly.RAST.CDS.1798_mRNA
   MetaNetX MNXR136260

40. alpha-N-arabinofuranosidase, EC 3.2.1.55
   2 H2O + Arabinan -> 3 L-Arabinose  (cytosol)
   Genes: bin50_IDBA_re-assembly_contigs.fa_assembly.RAST.CDS.680_mRNA and bin50_IDBA_re-assembly_contigs.fa_assembly.RAST.CDS.680
   MetaNetX MNXR136139

41. aminopeptidase, EC 3.4.13.18
   H2O + Ala-Leu -> L-Alanine + L-Leucine  (cytosol)
   Genes: (bin50_IDBA_re-assembly_contigs.fa_assembly.RAST.CDS.1443 and bin50_IDBA_re-assembly_contigs.fa_assembly.RAST.CDS.1443_mRNA) or (bin50_IDBA_re-assembly_contigs.fa_assembly.RAST.CDS.728_mRNA and bin50_IDBA_re-assembly_contigs.fa_assembly.RAST.CDS.1823 and bin50_IDBA_re-assembly_contigs.fa_assembly.RAST.CDS.475_mRNA and bin50_IDBA_re-assembly_contigs.fa_assembly.RAST.CDS.1823_mRNA and bin50_IDBA_re-assembly_contigs.fa_assembly.RAST.CDS.728 and bin50_IDBA_re-assembly_contigs.fa_assembly.RAST.CDS.475) or (bin50_IDBA_re-assembly_contigs.fa_assembly.RAST.CDS.1_mRNA and bin50_IDBA_re-assembly_contigs.fa_assembly.RAST.CDS.1 and bin50_IDBA_re-assembly_contigs.fa_assembly.RAST.CDS.104_mRNA and bin50_IDBA_re-assembly_contigs.fa_assembly.RAST.CDS.104)
   Rhea 37292; MetaNetX MNXR123348

42. FACOAL170(anteiso), EC 6.2.1.3
   ATP + CoA + fa12 -> PPi + AMP + fa12coa  (cytosol)
   Genes: bin50_IDBA_re-assembly_contigs.fa_assembly.RAST.CDS.1322
   MetaNetX MNXR134819

43. dTDP-6-deoxy-L-mannose:NADP+ 4-oxidoreductase, EC 1.1.1.133
   NADP + GDP-L-rhamnose <-> NADPH + H+ + GDP-4-oxo-L-rhamnose  (cytosol)
   Genes: bin50_IDBA_re-assembly_contigs.fa_assembly.RAST.CDS.303_mRNA and bin50_IDBA_re-assembly_contigs.fa_assembly.RAST.CDS.1756 and bin50_IDBA_re-assembly_contigs.fa_assembly.RAST.CDS.1756_mRNA and bin50_IDBA_re-assembly_contigs.fa_assembly.RAST.CDS.303
   MetaNetX MNXR134473

44. Octodecanoyl-ACP:NADP+ oxidoreductase (A-specific), EC 1.3.1.0
   NADPH + H+ + trans-Octodec-2-enoyl-ACP -> NADP + Octodecanoyl-ACP  (cytosol)
   Genes: bin50_IDBA_re-assembly_contigs.fa_assembly.RAST.CDS.1368 and bin50_IDBA_re-assembly_contigs.fa_assembly.RAST.CDS.1053
   MetaNetX MNXR134958

45. 11-methyl-trans-dodec-2-enoyl-ACP:NAD+ oxidoreductase (A-specific), EC 1.3.1.0
   NADH + H+ + 11-methyl-trans-dodec-2-enoyl-ACP -> NAD + 11-methyl-dodecanoyl-ACP  (cytosol)
   Genes: bin50_IDBA_re-assembly_contigs.fa_assembly.RAST.CDS.1342 and bin50_IDBA_re-assembly_contigs.fa_assembly.RAST.CDS.1342_mRNA
   MetaNetX MNXR134939

46. 3-Oxooctodecanoyl-ACP:malonyl-[acyl-carrier-protein] C-acyltransferase (decarboxylating), EC 2.3.1.0
   hexadecanoyl-acp + Malonyl-acyl-carrierprotein- -> CO2 + ACP + 3-Oxooctodecanoyl-ACP  (cytosol)
   Genes: (bin50_IDBA_re-assembly_contigs.fa_assembly.RAST.CDS.1368 and bin50_IDBA_re-assembly_contigs.fa_assembly.RAST.CDS.1053) or (bin50_IDBA_re-assembly_contigs.fa_assembly.RAST.CDS.91_mRNA and bin50_IDBA_re-assembly_contigs.fa_assembly.RAST.CDS.91)
   MetaNetX MNXR134955

47. 3-Hydroxyoctodecanoyl-ACP:NADP+ oxidoreductase, EC 1.1.1.0
   NADPH + H+ + 3-Oxooctodecanoyl-ACP <-> NADP + 3-Hydroxyoctodecanoyl-ACP  (cytosol)
   Genes: bin50_IDBA_re-assembly_contigs.fa_assembly.RAST.CDS.1368 and bin50_IDBA_re-assembly_contigs.fa_assembly.RAST.CDS.1053
   MetaNetX MNXR134956

48. DNA synthesis
   0.516638 dATP + 0.516638 dGTP + 0.516638 dCTP + 0.516638 TTP -> DNA + 2.06655 PPi  (cytosol)
   Genes: bin50_IDBA_re-assembly_contigs.fa_assembly.RAST.CDS.1408 and bin50_IDBA_re-assembly_contigs.fa_assembly.RAST.CDS.1500 and bin50_IDBA_re-assembly_contigs.fa_assembly.RAST.CDS.1448 and bin50_IDBA_re-assembly_contigs.fa_assembly.RAST.CDS.453 and bin50_IDBA_re-assembly_contigs.fa_assembly.RAST.CDS.1547_mRNA and bin50_IDBA_re-assembly_contigs.fa_assembly.RAST.CDS.596_mRNA and bin50_IDBA_re-assembly_contigs.fa_assembly.RAST.CDS.1033_mRNA and bin50_IDBA_re-assembly_contigs.fa_assembly.RAST.CDS.720 and bin50_IDBA_re-assembly_contigs.fa_assembly.RAST.CDS.454_mRNA and bin50_IDBA_re-assembly_contigs.fa_assembly.RAST.CDS.175_mRNA and bin50_IDBA_re-assembly_contigs.fa_assembly.RAST.CDS.1891 and bin50_IDBA_re-assembly_contigs.fa_assembly.RAST.CDS.1113_mRNA and bin50_IDBA_re-assembly_contigs.fa_assembly.RAST.CDS.1735 and bin50_IDBA_re-assembly_contigs.fa_assembly.RAST.CDS.1891_mRNA and bin50_IDBA_re-assembly_contigs.fa_assembly.RAST.CDS.596 and bin50_IDBA_re-assembly_contigs.fa_assembly.RAST.CDS.1448_mRNA and bin50_IDBA_re-assembly_contigs.fa_assembly.RAST.CDS.1033 and bin50_IDBA_re-assembly_contigs.fa_assembly.RAST.CDS.1547 and bin50_IDBA_re-assembly_contigs.fa_assembly.RAST.CDS.720_mRNA and bin50_IDBA_re-assembly_contigs.fa_assembly.RAST.CDS.677 and bin50_IDBA_re-assembly_contigs.fa_assembly.RAST.CDS.1113 and bin50_IDBA_re-assembly_contigs.fa_assembly.RAST.CDS.677_mRNA and bin50_IDBA_re-assembly_contigs.fa_assembly.RAST.CDS.1735_mRNA and bin50_IDBA_re-assembly_contigs.fa_assembly.RAST.CDS.1408_mRNA and bin50_IDBA_re-assembly_contigs.fa_assembly.RAST.CDS.453_mRNA and bin50_IDBA_re-assembly_contigs.fa_assembly.RAST.CDS.175 and bin50_IDBA_re-assembly_contigs.fa_assembly.RAST.CDS.1500_mRNA and bin50_IDBA_re-assembly_contigs.fa_assembly.RAST.CDS.1390 and bin50_IDBA_re-assembly_contigs.fa_assembly.RAST.CDS.454 and bin50_IDBA_re-assembly_contigs.fa_assembly.RAST.CDS.1390_mRNA
   MetaNetX MNXR142134

49. 10-methyl-trans-dodec-2-enoyl-ACP:NAD+ oxidoreductase (A-specific), EC 1.3.1.0
   NADH + H+ + 10-methyl-trans-dodec-2-enoyl-ACP -> NAD + 10-methyl-dodecanoyl-ACP  (cytosol)
   Genes: bin50_IDBA_re-assembly_contigs.fa_assembly.RAST.CDS.1342 and bin50_IDBA_re-assembly_contigs.fa_assembly.RAST.CDS.1342_mRNA
   MetaNetX MNXR134933

50. FACOAL140(ISO), EC 6.2.1.3
   ATP + CoA + fa1 -> PPi + AMP + fa1coa  (cytosol)
   Genes: bin50_IDBA_re-assembly_contigs.fa_assembly.RAST.CDS.1322
   MetaNetX MNXR134815

51. beta-glucosidase (methyl-alpha-D-glucoside), EC 3.2.1.21
   H2O + alpha-Methyl-D-glucoside <-> D-Glucose + Methanol  (cytosol)
   Genes: bin50_IDBA_re-assembly_contigs.fa_assembly.RAST.CDS.1293_mRNA and bin50_IDBA_re-assembly_contigs.fa_assembly.RAST.CDS.195 and bin50_IDBA_re-assembly_contigs.fa_assembly.RAST.CDS.323 and bin50_IDBA_re-assembly_contigs.fa_assembly.RAST.CDS.195_mRNA and bin50_IDBA_re-assembly_contigs.fa_assembly.RAST.CDS.4_mRNA and bin50_IDBA_re-assembly_contigs.fa_assembly.RAST.CDS.1293 and bin50_IDBA_re-assembly_contigs.fa_assembly.RAST.CDS.4 and bin50_IDBA_re-assembly_contigs.fa_assembly.RAST.CDS.835
   MetaNetX MNXR96247

52. beta-glucosidase, EC 3.2.1.21
   H2O + beta-Methylglucoside <-> D-Glucose + Methanol  (cytosol)
   Genes: bin50_IDBA_re-assembly_contigs.fa_assembly.RAST.CDS.1293_mRNA and bin50_IDBA_re-assembly_contigs.fa_assembly.RAST.CDS.195 and bin50_IDBA_re-assembly_contigs.fa_assembly.RAST.CDS.323 and bin50_IDBA_re-assembly_contigs.fa_assembly.RAST.CDS.195_mRNA and bin50_IDBA_re-assembly_contigs.fa_assembly.RAST.CDS.4_mRNA and bin50_IDBA_re-assembly_contigs.fa_assembly.RAST.CDS.1293 and bin50_IDBA_re-assembly_contigs.fa_assembly.RAST.CDS.4 and bin50_IDBA_re-assembly_contigs.fa_assembly.RAST.CDS.835
   MetaNetX MNXR96248

53. 9-methyl-trans-dec-2-enoyl-ACP:NAD+ oxidoreductase (A-specific), EC 1.3.1.0
   NADH + H+ + 9-methyl-trans-dec-2-enoyl-ACP -> NAD + 9-methyl-decanoyl-ACP  (cytosol)
   Genes: bin50_IDBA_re-assembly_contigs.fa_assembly.RAST.CDS.1342 and bin50_IDBA_re-assembly_contigs.fa_assembly.RAST.CDS.1342_mRNA
   MetaNetX MNXR134938

54. 4-methyl-trans-pent-2-enoyl-ACP:NAD+ oxidoreductase (A-specific), EC 1.3.1.0
   NADH + H+ + 4-methyl-trans-pent-2-enoyl-ACP -> NAD + 4-methyl-pentanoyl-ACP  (cytosol)
   Genes: bin50_IDBA_re-assembly_contigs.fa_assembly.RAST.CDS.1342 and bin50_IDBA_re-assembly_contigs.fa_assembly.RAST.CDS.1342_mRNA
   MetaNetX MNXR134942

55. 12-methyl-trans-tridec-2-enoyl-ACP:NAD+ oxidoreductase (A-specific), EC 1.3.1.0
   NADH + H+ + 12-methyl-trans-tridec-2-enoyl-ACP -> NAD + 12-methyl-tridecanoyl-ACP  (cytosol)
   Genes: bin50_IDBA_re-assembly_contigs.fa_assembly.RAST.CDS.1342 and bin50_IDBA_re-assembly_contigs.fa_assembly.RAST.CDS.1342_mRNA
   MetaNetX MNXR134946

56. FACOAL170(ISO), EC 6.2.1.3
   ATP + CoA + fa11 -> PPi + AMP + fa11coa  (cytosol)
   Genes: bin50_IDBA_re-assembly_contigs.fa_assembly.RAST.CDS.1322
   MetaNetX MNXR134820

57. 14-methyl-trans-hexa-dec-2-enoyl-ACP:NAD+ oxidoreductase (A-specific), EC 1.3.1.0
   NADH + H+ + 14-methyl-trans-hexa-dec-2-enoyl-ACP -> NAD + 14-methyl-hexa-decanoyl-ACP  (cytosol)
   Genes: bin50_IDBA_re-assembly_contigs.fa_assembly.RAST.CDS.1342 and bin50_IDBA_re-assembly_contigs.fa_assembly.RAST.CDS.1342_mRNA
   MetaNetX MNXR134935

58. FACOAL150(ISO), EC 6.2.1.3
   ATP + CoA + fa3 -> PPi + AMP + fa3coa  (cytosol)
   Genes: bin50_IDBA_re-assembly_contigs.fa_assembly.RAST.CDS.1322
   MetaNetX MNXR134817

59. anteisoheptadecanoyl-CDPdiacylglycerol:sn-glycerol-3-phosphate 3-phosphatidyltransferase, EC 2.7.8.5
   Glycerol-3-phosphate + CDP-1,2-dianteisoheptadecanoylglycerol <-> CMP + Dianteisoheptadecanoylphosphatidylglycerophosphate  (cytosol)
   Genes: bin50_IDBA_re-assembly_contigs.fa_assembly.RAST.CDS.1798 and bin50_IDBA_re-assembly_contigs.fa_assembly.RAST.CDS.1798_mRNA
   MetaNetX MNXR136256

60. isoheptadecanoyl-CDPdiacylglycerol:sn-glycerol-3-phosphate 3-phosphatidyltransferase, EC 2.7.8.5
   Glycerol-3-phosphate + CDP-1,2-diisoheptadecanoylglycerol <-> CMP + Diisoheptadecanoylphosphatidylglycerophosphate  (cytosol)
   Genes: bin50_IDBA_re-assembly_contigs.fa_assembly.RAST.CDS.1798 and bin50_IDBA_re-assembly_contigs.fa_assembly.RAST.CDS.1798_mRNA
   MetaNetX MNXR136255

61. 4-methyl-trans-hex-2-enoyl-ACP:NAD+ oxidoreductase (A-specific), EC 1.3.1.0
   NADH + H+ + 4-methyl-trans-hex-2-enoyl-ACP -> NAD + 4-methyl-hexanoyl-ACP  (cytosol)
   Genes: bin50_IDBA_re-assembly_contigs.fa_assembly.RAST.CDS.1342 and bin50_IDBA_re-assembly_contigs.fa_assembly.RAST.CDS.1342_mRNA
   MetaNetX MNXR134930

62. 8-methyl-trans-non-2-enoyl-ACP:NAD+ oxidoreductase (A-specific), EC 1.3.1.0
   NADH + H+ + 8-methyl-trans-non-2-enoyl-ACP -> NAD + 8-methyl-nonanoyl-ACP  (cytosol)
   Genes: bin50_IDBA_re-assembly_contigs.fa_assembly.RAST.CDS.1342 and bin50_IDBA_re-assembly_contigs.fa_assembly.RAST.CDS.1342_mRNA
   MetaNetX MNXR134944

63. mRNA synthesis
   0.524496 ATP + 0.644609 GTP + 0.400378 CTP + 0.432409 UTP -> mRNA + 2.00189 PPi  (cytosol)
   Genes: bin50_IDBA_re-assembly_contigs.fa_assembly.RAST.CDS.311 and bin50_IDBA_re-assembly_contigs.fa_assembly.RAST.CDS.1469_mRNA and bin50_IDBA_re-assembly_contigs.fa_assembly.RAST.CDS.952_mRNA and bin50_IDBA_re-assembly_contigs.fa_assembly.RAST.CDS.1684 and bin50_IDBA_re-assembly_contigs.fa_assembly.RAST.CDS.1097 and bin50_IDBA_re-assembly_contigs.fa_assembly.RAST.CDS.1684_mRNA and bin50_IDBA_re-assembly_contigs.fa_assembly.RAST.CDS.310_mRNA and bin50_IDBA_re-assembly_contigs.fa_assembly.RAST.CDS.1722 and bin50_IDBA_re-assembly_contigs.fa_assembly.RAST.CDS.311_mRNA and bin50_IDBA_re-assembly_contigs.fa_assembly.RAST.CDS.435 and bin50_IDBA_re-assembly_contigs.fa_assembly.RAST.CDS.1440 and bin50_IDBA_re-assembly_contigs.fa_assembly.RAST.CDS.1440_mRNA and bin50_IDBA_re-assembly_contigs.fa_assembly.RAST.CDS.803 and bin50_IDBA_re-assembly_contigs.fa_assembly.RAST.CDS.803_mRNA and bin50_IDBA_re-assembly_contigs.fa_assembly.RAST.CDS.1469 and bin50_IDBA_re-assembly_contigs.fa_assembly.RAST.CDS.1097_mRNA and bin50_IDBA_re-assembly_contigs.fa_assembly.RAST.CDS.435_mRNA and bin50_IDBA_re-assembly_contigs.fa_assembly.RAST.CDS.952 and bin50_IDBA_re-assembly_contigs.fa_assembly.RAST.CDS.1722_mRNA and bin50_IDBA_re-assembly_contigs.fa_assembly.RAST.CDS.310
   MetaNetX MNXR134851

64. Cystathionine L-homocysteine-lyase (deaminating), EC 4.4.1.8
   H2O + Cystathionine -> NH3 + Pyruvate + Homocysteine  (cytosol)
   Genes: bin50_IDBA_re-assembly_contigs.fa_assembly.RAST.CDS.237_mRNA and bin50_IDBA_re-assembly_contigs.fa_assembly.RAST.CDS.237
   Rhea 13966; KEGG R01285; MetaNetX MNXR132627

65. 2-Acetolactate pyruvate-lyase (carboxylating), EC 2.2.1.6
   Pyruvate + 2-Hydroxyethyl-ThPP -> ALCTT + TPP  (cytosol)
   KEGG R03050; MetaNetX MNXR107912

66. trans-Octodec-2-enoyl-ACP:NAD+ oxidoreductase (A-specific), EC 1.3.1.0
   NADH + H+ + trans-Octodec-2-enoyl-ACP -> NAD + Octodecanoyl-ACP  (cytosol)
   Genes: bin50_IDBA_re-assembly_contigs.fa_assembly.RAST.CDS.1342 and bin50_IDBA_re-assembly_contigs.fa_assembly.RAST.CDS.1342_mRNA
   MetaNetX MNXR134959

67. isotetradecanoyl-CDPdiacylglycerol:sn-glycerol-3-phosphate 3-phosphatidyltransferase, EC 2.7.8.5
   Glycerol-3-phosphate + CDP-1,2-diisotetradecanoylglycerol <-> CMP + Diisotetradecanoylphosphatidylglycerophosphate  (cytosol)
   Genes: bin50_IDBA_re-assembly_contigs.fa_assembly.RAST.CDS.1798 and bin50_IDBA_re-assembly_contigs.fa_assembly.RAST.CDS.1798_mRNA
   MetaNetX MNXR136257

68. 5-methyl-trans-hex-2-enoyl-ACP:NAD+ oxidoreductase (A-specific), EC 1.3.1.0
   NADH + H+ + 5-methyl-trans-hex-2-enoyl-ACP -> NAD + 5-methyl-hexanoyl-ACP  (cytosol)
   Genes: bin50_IDBA_re-assembly_contigs.fa_assembly.RAST.CDS.1342 and bin50_IDBA_re-assembly_contigs.fa_assembly.RAST.CDS.1342_mRNA
   MetaNetX MNXR134936

69. hydrogen:ferredoxin oxidoreductase, EC 1.12.7.2, 1.12.99.-
   2 H+ + 2 Reducedferredoxin <-> 2 Oxidizedferredoxin + H2  (cytosol)
   Genes: bin50_IDBA_re-assembly_contigs.fa_assembly.RAST.CDS.980 and bin50_IDBA_re-assembly_contigs.fa_assembly.RAST.CDS.980_mRNA
   KEGG R00019; MetaNetX MNXR100757

70. rxn04132
   H2O + 5-Hydroxyisourate -> CO2 + H+ + (R)-Allantoin  (cytosol)
   KEGG R06063; MetaNetX MNXR110012

71. rxn04133
   H2O + 5-Hydroxyisourate -> CO2 + H+ + Allantoin  (cytosol)
   KEGG R06064; MetaNetX MNXR134600, MNXR110013

72. RXN-13329
   NH3 + Glyoxalate -> H2O + Iminoglycine  (cytosol)
   Rhea 33348, 33350; KEGG R10245; MetaNetX MNXR113603

73. stearoyl-cardiolipin synthase
   2 Phosphatidylglycerol dioctadecanoyl -> Glycerol + Stearoylcardiolipin (B. subtilis)  (cytosol)
   MetaNetX MNXR136332

74. (S)-2-Aceto-2-hydroxybutanoate pyruvate-lyase (carboxylating), EC 2.2.1.6
   2-Oxobutyrate + 2-Hydroxyethyl-ThPP -> TPP + 2-Aceto-2-hydroxybutanoate  (cytosol)
   Rhea 33694; KEGG R04673; MetaNetX MNXR95215, MNXR134462